The Consensus Genome-Scale Metabolic Model of Yeast (hongzhonglu/digital_cell_course): Transport [ce, erm]
Organism: Saccharomyces cerevisiae S288C
52 reactions and 1 gene.

reaction | equation | compartment | EC | gene rule | PMID
r_3869: 1-phosphatidyl-1D-myo-inositol (1-16:0, 2-16:1) transport, ER membrane-cell envelope | 1-phosphatidyl-1D-myo-inositol (1-16:0, 2-16:1) [endoplasmic reticulum membrane] <=> 1-phosphatidyl-1D-myo-inositol (1-16:0, 2-16:1) [cell envelope] | several | - | - | -
r_3870: 1-phosphatidyl-1D-myo-inositol (1-16:1, 2-16:1) transport, ER membrane-cell envelope | 1-phosphatidyl-1D-myo-inositol (1-16:1, 2-16:1) [endoplasmic reticulum membrane] <=> 1-phosphatidyl-1D-myo-inositol (1-16:1, 2-16:1) [cell envelope] | several | - | - | -
r_3871: 1-phosphatidyl-1D-myo-inositol (1-18:0, 2-16:1) transport, ER membrane-cell envelope | 1-phosphatidyl-1D-myo-inositol (1-18:0, 2-16:1) [endoplasmic reticulum membrane] <=> 1-phosphatidyl-1D-myo-inositol (1-18:0, 2-16:1) [cell envelope] | several | - | - | -
r_3872: 1-phosphatidyl-1D-myo-inositol (1-18:1, 2-16:1) transport, ER membrane-cell envelope | 1-phosphatidyl-1D-myo-inositol (1-18:1, 2-16:1) [endoplasmic reticulum membrane] <=> 1-phosphatidyl-1D-myo-inositol (1-18:1, 2-16:1) [cell envelope] | several | - | - | -
r_3873: 1-phosphatidyl-1D-myo-inositol (1-16:0, 2-18:1) transport, ER membrane-cell envelope | 1-phosphatidyl-1D-myo-inositol (1-16:0, 2-18:1) [endoplasmic reticulum membrane] <=> 1-phosphatidyl-1D-myo-inositol (1-16:0, 2-18:1) [cell envelope] | several | - | - | -
r_3874: 1-phosphatidyl-1D-myo-inositol (1-16:1, 2-18:1) transport, ER membrane-cell envelope | 1-phosphatidyl-1D-myo-inositol (1-16:1, 2-18:1) [endoplasmic reticulum membrane] <=> 1-phosphatidyl-1D-myo-inositol (1-16:1, 2-18:1) [cell envelope] | several | - | - | -
r_3875: 1-phosphatidyl-1D-myo-inositol (1-18:0, 2-18:1) transport, ER membrane-cell envelope | 1-phosphatidyl-1D-myo-inositol (1-18:0, 2-18:1) [endoplasmic reticulum membrane] <=> 1-phosphatidyl-1D-myo-inositol (1-18:0, 2-18:1) [cell envelope] | several | - | - | -
r_3876: 1-phosphatidyl-1D-myo-inositol (1-18:1, 2-18:1) transport, ER membrane-cell envelope | 1-phosphatidyl-1D-myo-inositol (1-18:1, 2-18:1) [endoplasmic reticulum membrane] <=> 1-phosphatidyl-1D-myo-inositol (1-18:1, 2-18:1) [cell envelope] | several | - | - | -
r_3877: phosphatidylcholine (1-16:0, 2-16:1) transport, ER membrane-cell envelope | phosphatidylcholine (1-16:0, 2-16:1) [endoplasmic reticulum membrane] <=> phosphatidylcholine (1-16:0, 2-16:1) [cell envelope] | several | - | - | -
r_3878: phosphatidylcholine (1-16:1, 2-16:1) transport, ER membrane-cell envelope | phosphatidylcholine (1-16:1, 2-16:1) [endoplasmic reticulum membrane] <=> phosphatidylcholine (1-16:1, 2-16:1) [cell envelope] | several | - | - | -
r_3879: phosphatidylcholine (1-18:0, 2-16:1) transport, ER membrane-cell envelope | phosphatidylcholine (1-18:0, 2-16:1) [endoplasmic reticulum membrane] <=> phosphatidylcholine (1-18:0, 2-16:1) [cell envelope] | several | - | - | -
r_3880: phosphatidylcholine (1-18:1, 2-16:1) transport, ER membrane-cell envelope | phosphatidylcholine (1-18:1, 2-16:1) [endoplasmic reticulum membrane] <=> phosphatidylcholine (1-18:1, 2-16:1) [cell envelope] | several | - | - | -
r_3881: phosphatidylcholine (1-16:0, 2-18:1) transport, ER membrane-cell envelope | phosphatidylcholine (1-16:0, 2-18:1) [endoplasmic reticulum membrane] <=> phosphatidylcholine (1-16:0, 2-18:1) [cell envelope] | several | - | - | -
r_3882: phosphatidylcholine (1-16:1, 2-18:1) transport, ER membrane-cell envelope | phosphatidylcholine (1-16:1, 2-18:1) [endoplasmic reticulum membrane] <=> phosphatidylcholine (1-16:1, 2-18:1) [cell envelope] | several | - | - | -
r_3883: phosphatidylcholine (1-18:0, 2-18:1) transport, ER membrane-cell envelope | phosphatidylcholine (1-18:0, 2-18:1) [endoplasmic reticulum membrane] <=> phosphatidylcholine (1-18:0, 2-18:1) [cell envelope] | several | - | - | -
r_3884: phosphatidylcholine (1-18:1, 2-18:1) transport, ER membrane-cell envelope | phosphatidylcholine (1-18:1, 2-18:1) [endoplasmic reticulum membrane] <=> phosphatidylcholine (1-18:1, 2-18:1) [cell envelope] | several | - | - | -
r_3885: phosphatidylethanolamine (1-16:0, 2-16:1) transport, ER membrane-cell envelope | phosphatidylethanolamine (1-16:0, 2-16:1) [endoplasmic reticulum membrane] <=> phosphatidylethanolamine (1-16:0, 2-16:1) [cell envelope] | several | - | DRS2 [YAL026C] | -
r_3886: phosphatidylethanolamine (1-16:1, 2-16:1) transport, ER membrane-cell envelope | phosphatidylethanolamine (1-16:1, 2-16:1) [endoplasmic reticulum membrane] <=> phosphatidylethanolamine (1-16:1, 2-16:1) [cell envelope] | several | - | DRS2 [YAL026C] | -
r_3887: phosphatidylethanolamine (1-18:0, 2-16:1) transport, ER membrane-cell envelope | phosphatidylethanolamine (1-18:0, 2-16:1) [endoplasmic reticulum membrane] <=> phosphatidylethanolamine (1-18:0, 2-16:1) [cell envelope] | several | - | DRS2 [YAL026C] | -
r_3888: phosphatidylethanolamine (1-18:1, 2-16:1) transport, ER membrane-cell envelope | phosphatidylethanolamine (1-18:1, 2-16:1) [endoplasmic reticulum membrane] <=> phosphatidylethanolamine (1-18:1, 2-16:1) [cell envelope] | several | - | DRS2 [YAL026C] | -
r_3889: phosphatidylethanolamine (1-16:0, 2-18:1) transport, ER membrane-cell envelope | phosphatidylethanolamine (1-16:0, 2-18:1) [endoplasmic reticulum membrane] <=> phosphatidylethanolamine (1-16:0, 2-18:1) [cell envelope] | several | - | DRS2 [YAL026C] | -
r_3890: phosphatidylethanolamine (1-16:1, 2-18:1) transport, ER membrane-cell envelope | phosphatidylethanolamine (1-16:1, 2-18:1) [endoplasmic reticulum membrane] <=> phosphatidylethanolamine (1-16:1, 2-18:1) [cell envelope] | several | - | DRS2 [YAL026C] | -
r_3891: phosphatidylethanolamine (1-18:0, 2-18:1) transport, ER membrane-cell envelope | phosphatidylethanolamine (1-18:0, 2-18:1) [endoplasmic reticulum membrane] <=> phosphatidylethanolamine (1-18:0, 2-18:1) [cell envelope] | several | - | DRS2 [YAL026C] | -
r_3892: phosphatidylethanolamine (1-18:1, 2-18:1) transport, ER membrane-cell envelope | phosphatidylethanolamine (1-18:1, 2-18:1) [endoplasmic reticulum membrane] <=> phosphatidylethanolamine (1-18:1, 2-18:1) [cell envelope] | several | - | DRS2 [YAL026C] | -
r_3901: lignoceric acid transport, cell envelope-ER membrane | lignoceric acid [cell envelope] <=> lignoceric acid [endoplasmic reticulum membrane] | several | - | - | -
r_3902: cerotic acid transport, cell envelope-ER membrane | cerotic acid [cell envelope] <=> cerotic acid [endoplasmic reticulum membrane] | several | - | - | -
r_3903: phosphatidate (1-16:0, 2-16:1) transport, cell envelope-ER membrane | phosphatidate (1-16:0, 2-16:1) [cell envelope] <=> phosphatidate (1-16:0, 2-16:1) [endoplasmic reticulum membrane] | several | - | - | -
r_3904: phosphatidate (1-16:1, 2-16:1) transport, cell envelope-ER membrane | phosphatidate (1-16:1, 2-16:1) [cell envelope] <=> phosphatidate (1-16:1, 2-16:1) [endoplasmic reticulum membrane] | several | - | - | -
r_3905: phosphatidate (1-18:0, 2-16:1) transport, cell envelope-ER membrane | phosphatidate (1-18:0, 2-16:1) [cell envelope] <=> phosphatidate (1-18:0, 2-16:1) [endoplasmic reticulum membrane] | several | - | - | -
r_3906: phosphatidate (1-18:1, 2-16:1) transport, cell envelope-ER membrane | phosphatidate (1-18:1, 2-16:1) [cell envelope] <=> phosphatidate (1-18:1, 2-16:1) [endoplasmic reticulum membrane] | several | - | - | -
r_3907: phosphatidate (1-16:0, 2-18:1) transport, cell envelope-ER membrane | phosphatidate (1-16:0, 2-18:1) [cell envelope] <=> phosphatidate (1-16:0, 2-18:1) [endoplasmic reticulum membrane] | several | - | - | -
r_3908: phosphatidate (1-16:1, 2-18:1) transport, cell envelope-ER membrane | phosphatidate (1-16:1, 2-18:1) [cell envelope] <=> phosphatidate (1-16:1, 2-18:1) [endoplasmic reticulum membrane] | several | - | - | -
r_3909: phosphatidate (1-18:0, 2-18:1) transport, cell envelope-ER membrane | phosphatidate (1-18:0, 2-18:1) [cell envelope] <=> phosphatidate (1-18:0, 2-18:1) [endoplasmic reticulum membrane] | several | - | - | -
r_3910: phosphatidate (1-18:1, 2-18:1) transport, cell envelope-ER membrane | phosphatidate (1-18:1, 2-18:1) [cell envelope] <=> phosphatidate (1-18:1, 2-18:1) [endoplasmic reticulum membrane] | several | - | - | -
r_3911: 1-phosphatidyl-1D-myo-inositol 4-phosphate (1-16:0, 2-16:1) transport, cell envelope-ER membrane | 1-phosphatidyl-1D-myo-inositol 4-phosphate (1-16:0, 2-16:1) [cell envelope] <=> 1-phosphatidyl-1D-myo-inositol 4-phosphate (1-16:0, 2-16:1) [endoplasmic reticulum membrane] | several | - | - | -
r_3912: 1-phosphatidyl-1D-myo-inositol 4-phosphate (1-16:1, 2-16:1) transport, cell envelope-ER membrane | 1-phosphatidyl-1D-myo-inositol 4-phosphate (1-16:1, 2-16:1) [cell envelope] <=> 1-phosphatidyl-1D-myo-inositol 4-phosphate (1-16:1, 2-16:1) [endoplasmic reticulum membrane] | several | - | - | -
r_3913: 1-phosphatidyl-1D-myo-inositol 4-phosphate (1-18:0, 2-16:1) transport, cell envelope-ER membrane | 1-phosphatidyl-1D-myo-inositol 4-phosphate (1-18:0, 2-16:1) [cell envelope] <=> 1-phosphatidyl-1D-myo-inositol 4-phosphate (1-18:0, 2-16:1) [endoplasmic reticulum membrane] | several | - | - | -
r_3914: 1-phosphatidyl-1D-myo-inositol 4-phosphate (1-18:1, 2-16:1) transport, cell envelope-ER membrane | 1-phosphatidyl-1D-myo-inositol 4-phosphate (1-18:1, 2-16:1) [cell envelope] <=> 1-phosphatidyl-1D-myo-inositol 4-phosphate (1-18:1, 2-16:1) [endoplasmic reticulum membrane] | several | - | - | -
r_3915: 1-phosphatidyl-1D-myo-inositol 4-phosphate (1-16:0, 2-18:1) transport, cell envelope-ER membrane | 1-phosphatidyl-1D-myo-inositol 4-phosphate (1-16:0, 2-18:1) [cell envelope] <=> 1-phosphatidyl-1D-myo-inositol 4-phosphate (1-16:0, 2-18:1) [endoplasmic reticulum membrane] | several | - | - | -
r_3916: 1-phosphatidyl-1D-myo-inositol 4-phosphate (1-16:1, 2-18:1) transport, cell envelope-ER membrane | 1-phosphatidyl-1D-myo-inositol 4-phosphate (1-16:1, 2-18:1) [cell envelope] <=> 1-phosphatidyl-1D-myo-inositol 4-phosphate (1-16:1, 2-18:1) [endoplasmic reticulum membrane] | several | - | - | -
r_3917: 1-phosphatidyl-1D-myo-inositol 4-phosphate (1-18:0, 2-18:1) transport, cell envelope-ER membrane | 1-phosphatidyl-1D-myo-inositol 4-phosphate (1-18:0, 2-18:1) [cell envelope] <=> 1-phosphatidyl-1D-myo-inositol 4-phosphate (1-18:0, 2-18:1) [endoplasmic reticulum membrane] | several | - | - | -
r_3918: 1-phosphatidyl-1D-myo-inositol 4-phosphate (1-18:1, 2-18:1) transport, cell envelope-ER membrane | 1-phosphatidyl-1D-myo-inositol 4-phosphate (1-18:1, 2-18:1) [cell envelope] <=> 1-phosphatidyl-1D-myo-inositol 4-phosphate (1-18:1, 2-18:1) [endoplasmic reticulum membrane] | several | - | - | -
r_3919: 1-phosphatidyl-1D-myo-inositol 4,5-bisphosphate (1-16:0, 2-16:1) transport, cell envelope-ER membrane | 1-phosphatidyl-1D-myo-inositol 4,5-bisphosphate (1-16:0, 2-16:1) [cell envelope] <=> 1-phosphatidyl-1D-myo-inositol 4,5-bisphosphate (1-16:0, 2-16:1) [endoplasmic reticulum membrane] | several | - | - | -
r_3920: 1-phosphatidyl-1D-myo-inositol 4,5-bisphosphate (1-16:1, 2-16:1) transport, cell envelope-ER membrane | 1-phosphatidyl-1D-myo-inositol 4,5-bisphosphate (1-16:1, 2-16:1) [cell envelope] <=> 1-phosphatidyl-1D-myo-inositol 4,5-bisphosphate (1-16:1, 2-16:1) [endoplasmic reticulum membrane] | several | - | - | -
r_3921: 1-phosphatidyl-1D-myo-inositol 4,5-bisphosphate (1-18:0, 2-16:1) transport, cell envelope-ER membrane | 1-phosphatidyl-1D-myo-inositol 4,5-bisphosphate (1-18:0, 2-16:1) [cell envelope] <=> 1-phosphatidyl-1D-myo-inositol 4,5-bisphosphate (1-18:0, 2-16:1) [endoplasmic reticulum membrane] | several | - | - | -
r_3922: 1-phosphatidyl-1D-myo-inositol 4,5-bisphosphate (1-18:1, 2-16:1) transport, cell envelope-ER membrane | 1-phosphatidyl-1D-myo-inositol 4,5-bisphosphate (1-18:1, 2-16:1) [cell envelope] <=> 1-phosphatidyl-1D-myo-inositol 4,5-bisphosphate (1-18:1, 2-16:1) [endoplasmic reticulum membrane] | several | - | - | -
r_3923: 1-phosphatidyl-1D-myo-inositol 4,5-bisphosphate (1-16:0, 2-18:1) transport, cell envelope-ER membrane | 1-phosphatidyl-1D-myo-inositol 4,5-bisphosphate (1-16:0, 2-18:1) [cell envelope] <=> 1-phosphatidyl-1D-myo-inositol 4,5-bisphosphate (1-16:0, 2-18:1) [endoplasmic reticulum membrane] | several | - | - | -
r_3924: 1-phosphatidyl-1D-myo-inositol 4,5-bisphosphate (1-16:1, 2-18:1) transport, cell envelope-ER membrane | 1-phosphatidyl-1D-myo-inositol 4,5-bisphosphate (1-16:1, 2-18:1) [cell envelope] <=> 1-phosphatidyl-1D-myo-inositol 4,5-bisphosphate (1-16:1, 2-18:1) [endoplasmic reticulum membrane] | several | - | - | -
r_3925: 1-phosphatidyl-1D-myo-inositol 4,5-bisphosphate (1-18:0, 2-18:1) transport, cell envelope-ER membrane | 1-phosphatidyl-1D-myo-inositol 4,5-bisphosphate (1-18:0, 2-18:1) [cell envelope] <=> 1-phosphatidyl-1D-myo-inositol 4,5-bisphosphate (1-18:0, 2-18:1) [endoplasmic reticulum membrane] | several | - | - | -
r_3926: 1-phosphatidyl-1D-myo-inositol 4,5-bisphosphate (1-18:1, 2-18:1) transport, cell envelope-ER membrane | 1-phosphatidyl-1D-myo-inositol 4,5-bisphosphate (1-18:1, 2-18:1) [cell envelope] <=> 1-phosphatidyl-1D-myo-inositol 4,5-bisphosphate (1-18:1, 2-18:1) [endoplasmic reticulum membrane] | several | - | - | -
r_3927: zymosteryl palmitoleate transport, ER membrane-cell envelope | zymosteryl palmitoleate [endoplasmic reticulum membrane] <=> zymosteryl palmitoleate [cell envelope] | several | - | - | -
r_3928: zymosteryl oleate transport, ER membrane-cell envelope | zymosteryl oleate [endoplasmic reticulum membrane] <=> zymosteryl oleate [cell envelope] | several | - | - | -